One subsystem of AGORA2 Bacillus thuringiensis serovar chinensis CT 43, a genome-scale metabolic model of Bacillus thuringiensis serovar chinensis CT 43, version 2.01: 11 reactions and 14 genes.

1. acyl-carrier protein synthase, EC 2.7.8.7
   apoprotein + CoA => acyl carrier protein + H+ + adenosine 3,5-bismonophosphate(4-)  (cytosol)
   Genes: CT43_RS01255

2. 3-methyl-2-oxobutanoate hydroxymethyltransferase, EC 2.1.2.11
   3-methyl-2-oxobutanoate + H2O + 5,10-Methylenetetrahydrofolate => 2-Dehydropantoate + 5,6,7,8-Tetrahydrofolate  (cytosol)
   Genes: 541229.3.1512.peg

3. 2-dehydropantoate 2-reductase, EC 1.1.1.169
   2-Dehydropantoate + H+ + NADPH => NADP+ + (R)-Pantoate  (cytosol)
   Genes: 541229.3.1789.peg or 541229.3.4041.peg

4. pantothenate synthase, EC 6.3.2.1
   beta-alanine + ATP + (R)-Pantoate => AMP + H+ + (R)-Pantothenate + Diphosphate  (cytosol)
   Genes: 541229.3.1513.peg

5. Pantothenate Kinase, EC 2.7.1.33
   ATP + (R)-Pantothenate => D-4-Phosphopantothenate + ADP + H+  (cytosol)
   Genes: 541229.3.2985_8.peg or 541229.3.61_9.peg

6. Phosphopantothenate-Cysteine Ligase, EC 6.3.2.-, 6.3.2.5
   D-4-Phosphopantothenate + ATP + L-cysteine => N-((R)-4-Phosphopantothenoyl)-L-cysteine + AMP + H+ + Diphosphate  (cytosol)
   Genes: CT43_RS14830 or CT43_RS19525

7. Phosphopantothenoylcysteine Decarboxylase, EC 4.1.1.36
   N-((R)-4-Phosphopantothenoyl)-L-cysteine + H+ => CO2 + Pantetheine 4-phosphate  (cytosol)
   Genes: 541229.3.3988.peg

8. Phosphopantetheine Adenylyltransferase (Ec 2.7.7.3)
   ATP + H+ + Pantetheine 4-phosphate => Dephospho-CoA + Diphosphate  (cytosol)
   Genes: 541229.3.386_16.peg or 541229.3.4050_15.peg

9. Dephospho Coenzyme A Kinase, EC 2.7.1.24
   ATP + Dephospho-CoA => ADP + CoA + H+  (cytosol)
   Genes: 541229.3.4742_12.peg

10. ATP:Pantothenate 4-Phosphotransferase, EC 2.7.1.33
   ATP + pantetheine <=> ADP + H+ + Pantetheine 4-phosphate  (cytosol)
   Genes: 541229.3.2985_8.peg or 541229.3.61_9.peg

11. (R)-4-Phosphopantothenate:L-Cysteine Ligase Ec:6.3.2.5
   D-4-Phosphopantothenate + CTP + L-cysteine => N-((R)-4-Phosphopantothenoyl)-L-cysteine + CMP + H+ + Diphosphate  (cytosol)
   Genes: 541229.3.3009.peg or 541229.3.3988.peg

Genes: CT43_RS01255, 541229.3.4742_12.peg, 541229.3.1789.peg, 541229.3.4041.peg, 541229.3.1512.peg, 541229.3.1513.peg, 541229.3.2985_8.peg, 541229.3.61_9.peg, 541229.3.3988.peg, CT43_RS14830, CT43_RS19525, 541229.3.386_16.peg, 541229.3.4050_15.peg, 541229.3.3009.peg

Subsystem: CoA synthesis